Pyruvate metabolism in Streptococcus pneumoniae ST556
Subsystem of AGORA2 Streptococcus pneumoniae ST556, a genome-scale metabolic model of Streptococcus pneumoniae ST556, version 2.01. It holds 15 reactions and 18 genes.

reaction | equation | compartment | EC | gene rule | PMID
ACALD: acetaldehyde dehydrogenase (acetylating) | Acetaldehyde + CoA + NAD+ ⇌ Acetyl-CoA + H+ + NADH | cytosol | 1.2.1.10 | MYY_RS10210 | -
ACCOACL: Acetyl-CoA:carbon-dioxide ligase (ADP-forming) | Acetyl-CoA + Carboxybiotin-carboxyl-carrier protein → Holocarboxylase (biotin covalent bound to Lys residue of apoC) + Malonyl-CoA | cytosol | 6.4.1.2 | MYY_RS02545 and MYY_RS02540 | -
PTAr: phosphotransacetylase | Acetyl-CoA + phosphate ⇌ Acetyl phosphate + CoA | cytosol | 2.3.1.8 | MYY_RS05880 | -
ACKr: acetate kinase | Acetate + ATP ⇌ Acetyl phosphate + ADP | cytosol | 2.7.2.1 | MYY_RS10295 | -
ALCD19: alcohol dehydrogenase (glycerol) | D-Glyceraldehyde + H+ + NADH ⇌ Glycerol + NAD+ | cytosol | 1.1.1.1 | MYY_RS09035 or MYY_RS10210 or MYY_RS01880 | -
LCADi: Lactaldehyde Dehydrogenase | H2O + (S)-lactaldehyde + NAD+ → 2 H+ + L-lactate + NADH | cytosol | 1.2.1.22 | MYY_RS10950 | -
L_LACD: L-Lactate dehydrogenase, irreversible | 2 Ferricytochrome c + L-lactate → 2 Ferrocytochrome C + 2 H+ + Pyruvate | cytosol | - | MYY_RS05195 | -
PFL: pyruvate formate lyase | CoA + Pyruvate → Acetyl-CoA + Formate | cytosol | 2.3.1.54 | (MYY_RS01715 or MYY_RS02695) or (MYY_RS01685 or MYY_RS09895) | -
PYROX: pyruvate oxidase | H+ + O2 + phosphate + Pyruvate → Acetyl phosphate + CO2 + Hydrogen peroxide | cytosol | 1.2.3.3 | MYY_RS03935 | -
L_LACD2: L-Lactate dehydrogenase (ubiquinone) | L-lactate + Ubiquinone-8 → Pyruvate + Ubiquinol-8 | cytosol | 1.1.2.3 | MYY_RS05195 | -
L_LACD3: L-Lactate dehydrogenase (menaquinone) | L-lactate + Menaquinone 8 → Menaquinol 8 + Pyruvate | cytosol | 1.1.2.3 | MYY_RS05195 | -
PPCr: phosphoenolpyruvate carboxylase, reversible | H+ + Oxaloacetate + phosphate ⇌ CO2 + H2O + Phosphoenolpyruvate | cytosol | 4.1.1.31 | MYY_RS05705 | -
DHAPT: Dihydroxyacetone phosphotransferase | glycerone + Phosphoenolpyruvate → Dihydroxyacetone phosphate + Pyruvate | cytosol | 2.7.1.121 | MYY_RS06145 or MYY_RS06145 | -
GLYOX: Hydroxyacylglutathione Hydrolase | H2O + (R)-S-lactoylglutathionate(1-) → Reduced glutathione + H+ + D-lactate | cytosol | 3.1.2.6 | MYY_RS08085 | -
LGTHL: Lactoylglutathione Lyase | Reduced glutathione + methylglyoxal → (R)-S-lactoylglutathionate(1-) | cytosol | 4.4.1.5 | MYY_RS06365 | -

Genes: MYY_RS10210, MYY_RS02545, MYY_RS02540, MYY_RS10295, MYY_RS09035, MYY_RS01880, MYY_RS06145, MYY_RS08085, MYY_RS10950, MYY_RS06365, MYY_RS05195, MYY_RS01715, MYY_RS02695, MYY_RS01685, MYY_RS09895, MYY_RS05705, MYY_RS05880, MYY_RS03935